AGORA2 Salmonella enterica subsp enterica serovar Agona str 56 O 08: NAD metabolism
Organism: Salmonella enterica subsp enterica serovar Agona str 56 O 08
22 reactions and 31 genes.

1. L-aspartate oxidase, EC 1.4.3.16
   L-aspartate + H2O + O2 => Hydrogen peroxide + Ammonium + Oxaloacetate  (cytosol)
   Genes: WP_000989185.1 or SA56_RS14965

2. L-aspartate oxidase, EC 1.4.3.16
   L-aspartate + Fumarate => H+ + Iminoaspartate + Succinate  (cytosol)

3. quinolinate synthase, EC 4.1.99.-
   Dihydroxyacetone phosphate + Iminoaspartate => 2 H2O + phosphate + quinolinate(2-)  (cytosol)
   Genes: 1265629.3.284.peg

4. Nicotinate-Nucleotide Diphosphorylase (Carboxylating), EC 2.4.2.19
   2 H+ + 5-Phospho-alpha-D-ribose 1-diphosphate + quinolinate(2-) => CO2 + Nicotinate D-ribonucleotide + Diphosphate  (cytosol)
   Genes: 1265629.3.3847.peg

5. Nicotinate-Nucleotide Adenylyltransferase, EC 2.7.7.1, 2.7.7.18
   ATP + H+ + Nicotinate D-ribonucleotide => Deamino-NAD+ + Diphosphate  (cytosol)
   Genes: 1265629.3.618_4.peg

6. NAD synthase (nh3), EC 6.3.1.5, 6.3.5.1
   ATP + Deamino-NAD+ + Ammonium => AMP + H+ + NAD+ + Diphosphate  (cytosol)
   Genes: 1265629.3.2975.peg

7. NAD Synthase (Glutamine-Hydrolysing), EC 6.3.5.1
   ATP + Deamino-NAD+ + L-glutamine + H2O => AMP + L-glutamate + H+ + NAD+ + Diphosphate  (cytosol)
   Genes: WP_000970051.1

8. Deamino-NAD+ Nucleotidohydrolase, EC 3.6.1.9
   Deamino-NAD+ + H2O <=> AMP + 2 H+ + Nicotinate D-ribonucleotide  (cytosol)
   Genes: WP_006502911.1

9. Nicotinate-nucleotide dimethylbenzimidazole phosphoribosyltransferase, EC 2.4.2.21
   5,6-Dimethylbenzimidazole + Nicotinate D-ribonucleotide => N1-(5-Phospho-alpha-D-ribosyl)-5,6-dimethylbenzimidazole + H+ + Nicotinate  (cytosol)
   Genes: SA56_RS22030 or WP_001193986.1

10. NAPRTase, EC 2.4.2.11
   H+ + Nicotinate + 5-Phospho-alpha-D-ribose 1-diphosphate => Nicotinate D-ribonucleotide + Diphosphate  (cytosol)
   Genes: SA56_RS19625 or WP_000191407.1

11. Nicotinate D-Ribonucleotide Phosphohydrolase, EC 3.1.3.-, 3.1.3.5
   H2O + Nicotinate D-ribonucleotide => Nicotinate D-ribonucleoside + phosphate  (cytosol)
   Genes: SA56_RS15305 or SA56_RS23505 or SA56_RS08845

12. nucleotide phosphatase, EC 2.4.2.1
   H+ + Nicotinate + alpha-D-Ribose 1-phosphate <=> Nicotinate D-ribonucleoside + phosphate  (cytosol)
   Genes: SA56_RS15610 or (WP_001119748.1 or WP_000224864.1)

13. L-aspartate oxidase, EC 1.4.3.16
   L-aspartate + O2 => Hydrogen peroxide + H+ + Iminoaspartate  (cytosol)
   Genes: 1265629.3.1831.peg

14. NAD diphosphatase, EC 3.6.1.22, 3.6.1.9
   H2O + NAD+ => AMP + 2 H+ + NMN  (cytosol)
   Genes: WP_006502911.1

15. nicotinamide-nucleotide adenylyltransferase, EC 2.7.7.1, 2.7.7.18
   ATP + H+ + NMN => NAD+ + Diphosphate  (cytosol)
   Genes: SA56_RS15565 or SA56_RS09540

16. NMN phosphatase, EC 3.1.3.2
   ADP + H+ + NMN => ATP + N-Ribosylnicotinamide  (cytosol)
   Genes: SA56_RS15565 or SA56_RS15250

17. Purine-Nucleoside Phosphorylase, EC 2.4.2.-, 2.4.2.1
   phosphate + N-Ribosylnicotinamide <=> H+ + Nicotinamide + alpha-D-Ribose 1-phosphate  (cytosol)
   Genes: SA56_RS15610 or SA56_RS25055 or (WP_001119748.1 or WP_000224864.1)

18. nicotinamidase, EC 3.5.1.19
   H2O + Nicotinamide => Nicotinate + Ammonium  (cytosol)
   Genes: SA56_RS20130

19. NAD Kinase, EC 2.7.1.23
   ATP + NAD+ => ADP + H+ + NADP+  (cytosol)
   Genes: SA56_RS17670

20. NAD kinase (dTTP), EC 2.7.1.23
   dTTP + NAD+ => dTDP + H+ + NADP+  (cytosol)
   Genes: SA56_RS17670

21. NADP phosphatase, EC 3.1.3.-, 3.1.3.1, 3.1.3.2
   H2O + NADP+ => NAD+ + phosphate  (cytosol)
   Genes: WP_000830109.1

22. NAD(P) transhydrogenase (B-specific), EC 1.6.1.1
   NAD+ + NADPH <=> NADH + NADP+  (cytosol)
   Genes: (WP_001120791.1 or SA56_RS23435) or SA56_RS11800 or (WP_000014056.1 or SA56_RS11795)

Genes: WP_000989185.1, SA56_RS14965, 1265629.3.1831.peg, WP_006502911.1, SA56_RS17670, WP_000830109.1, 1265629.3.2975.peg, WP_000970051.1, SA56_RS19625, WP_000191407.1, SA56_RS15565, SA56_RS09540, SA56_RS15250, SA56_RS20130, 1265629.3.618_4.peg, SA56_RS22030, WP_001193986.1, 1265629.3.3847.peg, SA56_RS15610, WP_001119748.1, WP_000224864.1, SA56_RS15305, SA56_RS23505, SA56_RS08845, SA56_RS25055, 1265629.3.284.peg, WP_001120791.1, SA56_RS23435, SA56_RS11800, WP_000014056.1, SA56_RS11795